Glyoxylate and dicarboxylate metabolism in an organism or community that the file does not name
Subsystem of LC1_DRAFT (liandut/iAL1080_ModelQCer), a genome-scale metabolic model of an organism or community that the file does not name. It holds 6 reactions and 10 genes.
The model file names no subsystems; reactions are grouped by the subsystem or pathway that their identifiers have in BiGG, VMH, KEGG or MetaCyc, so a group may be only a fragment of its pathway.

- 4 Hydroxy 2 oxoglutarate <=> Glyoxylate + Pyruvate in the cytosol. 2-dehydro-3-deoxy-phosphogluconate aldolase (EC 4.1.3.16, 4.1.3.42), encoded by EHJ92135_1.
- Glyoxylate + H2O + NAD+ => 2 H+ + NADH + Oxalate in the cytosol. Glyoxylate oxidase, encoded by EHJ94867_1.
- Glyoxylate + L-Serine <=> Glycine + Hydroxypyruvate in the cytosol. Serine-glyoxilate aminotransferase (EC 2.6.1.45), no gene assigned.
- Glycine + H2O + O2 => Glyoxylate + Hydrogen peroxide + Ammonium in the cytosol. Glycine oxidase (EC 1.4.3.19, 1.4.3.3), encoded by EHJ93044_1.
- Glycolate + O2 => Glyoxylate + Hydrogen peroxide in the cytosol. Glycolate oxidase (EC 1.1.3.15), encoded by EHJ92332_1 or (EHJ92882_1 and EHJ92883_1 and EHJ92884_1).
- (R)-3-Hydroxybutyryl-CoA <=> Crotonoyl-CoA + H2O in the cytosol. (3R)-3-Hydroxybutanoyl-CoA hydro-lyase (EC 4.2.1.55), encoded by EHJ93034_1 or EHJ93035_1 or EHJ93246_1.